# Cardiolipin Biosynthesis CL(18:1(11Z)/22:5(7Z,10Z,13Z,16Z,19Z)/22:5(7Z,10Z,13Z,16Z,19Z)/18:1(9Z)) (SMP0094311, PW095332)

Organism: Rattus norvegicus
Category: Metabolic

## Description
Cardiolipin (CL) is an important component of the inner mitochondrial membrane where it constitutes about 20% of the total lipid composition. It is essential for the optimal function of numerous enzymes that are involved in mitochondrial energy metabolism (Wikipedia). Cardiolipin biosynthesis occurs mainly in the mitochondria, but there also exists an alternative synthesis route for CDP-diacylglycerol that takes place in the endoplasmic reticulum. This second route may supplement this pathway. All membrane-localized enzymes are coloured dark green in the image. First, dihydroxyacetone phosphate (or glycerone phosphate) from glycolysis is used by the cytosolic enzyme glycerol-3-phosphate dehydrogenase [NAD(+)] to synthesize sn-glycerol 3-phosphate. Second, the mitochondrial outer membrane enzyme glycerol-3-phosphate acyltransferase esterifies an acyl-group to the sn-1 position of sn-glycerol 3-phosphate to form 1-acyl-sn-glycerol 3-phosphate (lysophosphatidic acid or LPA). Third, the enzyme 1-acyl-sn-glycerol-3-phosphate acyltransferase converts LPA into phosphatidic acid (PA or 1,2-diacyl-sn-glycerol 3-phosphate) by esterifying an acyl-group to the sn-2 position of the glycerol backbone. PA is then transferred to the inner mitochondrial membrane to continue cardiolipin synthesis. Fourth, magnesium-dependent phosphatidate cytidylyltransferase catalyzes the conversion of PA into CDP-diacylglycerol. Fifth, CDP-diacylglycerol--glycerol-3-phosphate 3-phosphatidyltransferase synthesizes phosphatidylglycerophosphate (PGP). Sixth, phosphatidylglycerophosphatase and protein-tyrosine phosphatase dephosphorylates PGP to form phosphatidylglycerol (PG). Last, cardiolipin synthase catalyzes the synthesis of cardiolipin by transferring a phosphatidyl group from a second CDP-diacylglycerol to PG. It requires a divalent metal cation cofactor.

## Steps
1. NADH + Dihydroxyacetone phosphate + Hydrogen Ion => NAD + Glycerol 3-phosphate; catalysed by Glycerol-3-phosphate dehydrogenase [NAD(+)], cytoplasmic (Gpd1l)
2. Glycerol 3-phosphate + cis-Vaccenoyl-CoA => Coenzyme A + LPA(18:1(11Z)/0:0); catalysed by Glycerol-3-phosphate acyltransferase 2, mitochondrial (Gpat2)
3. Clupanodonoyl-CoA + LPA(18:1(11Z)/0:0) => Coenzyme A + PA(18:1(11Z)/22:5(7Z,10Z,13Z,16Z,19Z)); catalysed by 1-acylglycerol-3-phosphate O-acyltransferase 1
4. Transport: PA(18:1(11Z)/22:5(7Z,10Z,13Z,16Z,19Z)) [Mitochondrial Outer Membrane] => PA(18:1(11Z)/22:5(7Z,10Z,13Z,16Z,19Z)) [Mitochondrial Inner Membrane]
5. Cytidine triphosphate + PA(18:1(11Z)/22:5(7Z,10Z,13Z,16Z,19Z)) => CDP-DG(18:1(11Z)/22:5(7Z,10Z,13Z,16Z,19Z)) + Pyrophosphate; catalysed by Phosphatidate cytidylyltransferase (Cds2); EC 2.7.7.41
6. CDP-DG(18:1(11Z)/22:5(7Z,10Z,13Z,16Z,19Z)) + Glycerol 3-phosphate => Cytidine monophosphate + PGP(18:1(11Z)/22:5(7Z,10Z,13Z,16Z,19Z)); catalysed by CDP-diacylglycerol--glycerol-3-phosphate 3-phosphatidyltransferase (Pgs1); EC 2.7.8.5
7. Water + PGP(18:1(11Z)/22:5(7Z,10Z,13Z,16Z,19Z)) => Phosphate + PG(18:1(11Z)/22:5(7Z,10Z,13Z,16Z,19Z)); catalysed by Phosphatidylglycerophosphatase and protein-tyrosine phosphatase 1 (Ptpmt1)
8. CDP-DG(22:5(7Z,10Z,13Z,16Z,19Z)/18:1(9Z)) + PG(18:1(11Z)/22:5(7Z,10Z,13Z,16Z,19Z)) => Cytidine monophosphate + CL(18:1(11Z)/22:5(7Z,10Z,13Z,16Z,19Z)/22:5(7Z,10Z,13Z,16Z,19Z)/18:1(9Z)); catalysed by Cardiolipin synthase (CMP-forming) (Crls1)

## Linked pathways
Glycolysis via Dihydroxyacetone phosphate

## Proteins
Phosphatidate cytidylyltransferase (Cds2, G3V8W2); Phosphatidylglycerophosphatase and protein-tyrosine phosphatase 1 (Ptpmt1, G3V7B6); CDP-diacylglycerol--glycerol-3-phosphate 3-phosphatidyltransferase (Pgs1, D4A5W8); Cardiolipin synthase (CMP-forming) (Crls1, Q5U2V5); Glycerol-3-phosphate dehydrogenase [NAD(+)] (Gpd1l, D3ZAP9); Glycerol-3-phosphate acyltransferase 2, mitochondrial (Gpat2, D3ZI76); 1-acylglycerol-3-phosphate O-acyltransferase 1

## Metabolites
CDP-DG(18:1(11Z)/22:5(7Z,10Z,13Z,16Z,19Z)); CDP-DG(22:5(7Z,10Z,13Z,16Z,19Z)/18:1(9Z)); CL(18:1(11Z)/22:5(7Z,10Z,13Z,16Z,19Z)/22:5(7Z,10Z,13Z,16Z,19Z)/18:1(9Z)); Clupanodonoyl-CoA; Coenzyme A; Cytidine monophosphate; Cytidine triphosphate; Dihydroxyacetone phosphate; Glycerol 3-phosphate; Hydrogen Ion; LPA(18:1(11Z)/0:0); NAD; NADH; PA(18:1(11Z)/22:5(7Z,10Z,13Z,16Z,19Z)); PG(18:1(11Z)/22:5(7Z,10Z,13Z,16Z,19Z)); PGP(18:1(11Z)/22:5(7Z,10Z,13Z,16Z,19Z)); Phosphate; Pyrophosphate; Water; cis-Vaccenoyl-CoA